Pathway: Biosynthesis of cofactors - Pseudoxanthomonas mexicana (part 2 of 2)
KEGG pathway pmex01240
Organism: Pseudoxanthomonas mexicana (Prokaryotes > Bacteria > other Gammaproteobacteria > Pseudoxanthomonas)
The steps and any description are KEGG's general ones. This genome's genes are matched to them by orthology.

[Ubiquinone biosynthesis, prokaryotes, chorismate (+ polyprenyl-PP) => ubiquinol (module M00117, partly present)]
2) 4-Hydroxybenzoate + all-trans-Polyprenyl diphosphate => 4-Hydroxy-3-polyprenylbenzoate. all-trans-Polyprenyl diphosphate + 4-Hydroxybenzoate <=> 4-Hydroxy-3-polyprenylbenzoate + Diphosphate (R05000, EC 2.5.1.39). Catalysed by 4-hydroxybenzoate polyprenyltransferase: ubiA (H4W19_12520).
3) 4-Hydroxy-3-polyprenylbenzoate => 2-Polyprenylphenol. 2-Polyprenylphenol + CO2 <=> 4-Hydroxy-3-polyprenylbenzoate (R04985, EC 4.1.1.98). Catalysed by 4-hydroxy-3-polyprenylbenzoate decarboxylase: H4W19_03905.
4) 2-Polyprenylphenol => 2-Polyprenyl-6-hydroxyphenol. Reaction R08768. No gene is listed for this step.
5) 2-Polyprenyl-6-hydroxyphenol => 2-Polyprenyl-6-methoxyphenol. 2-Polyprenyl-6-hydroxyphenol + S-Adenosyl-L-methionine <=> 2-Polyprenyl-6-methoxyphenol + S-Adenosyl-L-homocysteine (R08769, EC 2.1.1.222). Catalysed by 2-polyprenyl-6-hydroxyphenyl methylase / 3-demethylubiquinone-9 3-methyltransferase: ubiG (H4W19_02370).
6) 2-Polyprenyl-6-methoxyphenol => 2-Methoxy-6-all-trans-polyprenyl-1,4-benzoquinol. 2-Polyprenyl-6-methoxyphenol + Oxygen <=> 2-Methoxy-6-all-trans-polyprenyl-1,4-benzoquinol + H2O (R12658, EC 1.14.13.-). Catalysed by 2-octaprenyl-6-methoxyphenol hydroxylase: ubiH (H4W19_17505).
7) 2-Methoxy-6-all-trans-polyprenyl-1,4-benzoquinol => 5-Methoxy-2-methyl-3-(all-trans-polyprenyl)benzene-1,4-diol. S-Adenosyl-L-methionine + 2-Methoxy-6-all-trans-polyprenyl-1,4-benzoquinol <=> S-Adenosyl-L-homocysteine + 5-Methoxy-2-methyl-3-(all-trans-polyprenyl)benzene-1,4-diol (R09737, EC 2.1.1.201). Catalysed by demethylmenaquinone methyltransferase / 2-methoxy-6-polyprenyl-1,4-benzoquinol methylase: ubiE (H4W19_15500).
8) 5-Methoxy-2-methyl-3-(all-trans-polyprenyl)benzene-1,4-diol => 3-Demethylubiquinol. 5-Methoxy-2-methyl-3-(all-trans-polyprenyl)benzene-1,4-diol + Reduced acceptor + Oxygen <=> 3-Demethylubiquinol + Acceptor + H2O (R12067, EC 1.14.99.60). Catalysed by 3-demethoxyubiquinol 3-hydroxylase: H4W19_17510; 3-demethoxyubiquinol 3-hydroxylase: H4W19_07445, coq7 (H4W19_16365).
9) 3-Demethylubiquinol => Ubiquinol. S-Adenosyl-L-methionine + 3-Demethylubiquinol <=> S-Adenosyl-L-homocysteine + Ubiquinol (R12657, EC 2.1.1.64). Catalysed by 2-polyprenyl-6-hydroxyphenyl methylase / 3-demethylubiquinone-9 3-methyltransferase: ubiG.

[Pimeloyl-ACP biosynthesis, BioC-BioH pathway, malonyl-ACP => pimeloyl-ACP (module M00572, partly present)]
1) Malonyl-[acyl-carrier protein] => Malonyl-[acp] methyl ester. S-Adenosyl-L-methionine + Malonyl-[acyl-carrier protein] <=> S-Adenosyl-L-homocysteine + Malonyl-[acp] methyl ester (R09543, EC 2.1.1.197). Catalysed by malonyl-CoA O-methyltransferase: bioC (H4W19_12495).
2) Malonyl-[acp] methyl ester => 3-Ketoglutaryl-[acp] methyl ester. Malonyl-[acp] methyl ester + Malonyl-[acyl-carrier protein] <=> 3-Ketoglutaryl-[acp] methyl ester + CO2 + Acyl-carrier protein (R10115, EC 2.3.1.179, 2.3.1.41). Catalysed by 3-oxoacyl-[acyl-carrier-protein] synthase I: H4W19_04710, fabB (H4W19_11450); 3-oxoacyl-[acyl-carrier-protein] synthase II: fabF (H4W19_01770), H4W19_04695.
3) 3-Ketoglutaryl-[acp] methyl ester => 3-Hydroxyglutaryl-[acp] methyl ester. 3-Ketoglutaryl-[acp] methyl ester + NADPH + H+ <=> 3-Hydroxyglutaryl-[acp] methyl ester + NADP+ (R10116, EC 1.1.1.100). Catalysed by 3-oxoacyl-[acyl-carrier protein] reductase: fabG (H4W19_01760), H4W19_03345, fabG (H4W19_04700).
4) 3-Hydroxyglutaryl-[acp] methyl ester => Enoylglutaryl-[acp] methyl ester. 3-Hydroxyglutaryl-[acp] methyl ester <=> Enoylglutaryl-[acp] methyl ester + H2O (R10117, EC 4.2.1.59). Catalysed by 3-hydroxyacyl-[acyl-carrier-protein] dehydratase: fabZ (H4W19_07825).
5) Enoylglutaryl-[acp] methyl ester => Glutaryl-[acp] methyl ester. Reaction R10118. No gene is listed for this step.
6) Glutaryl-[acp] methyl ester => 3-Ketopimeloyl-[acp] methyl ester. Glutaryl-[acp] methyl ester + Malonyl-[acyl-carrier protein] <=> 3-Ketopimeloyl-[acp] methyl ester + CO2 + Acyl-carrier protein (R10119, EC 2.3.1.179, 2.3.1.41). Catalysed by 3-oxoacyl-[acyl-carrier-protein] synthase I: H4W19_04710, fabB; 3-oxoacyl-[acyl-carrier-protein] synthase II: fabF, H4W19_04695.
7) 3-Ketopimeloyl-[acp] methyl ester => 3-Hydroxypimeloyl-[acp] methyl ester. 3-Ketopimeloyl-[acp] methyl ester + NADPH + H+ <=> 3-Hydroxypimeloyl-[acp] methyl ester + NADP+ (R10120, EC 1.1.1.100). Catalysed by 3-oxoacyl-[acyl-carrier protein] reductase: fabG, H4W19_03345.
8) 3-Hydroxypimeloyl-[acp] methyl ester => Enoylpimeloyl-[acp] methyl ester. 3-Hydroxypimeloyl-[acp] methyl ester <=> Enoylpimeloyl-[acp] methyl ester + H2O (R10121, EC 4.2.1.59). Catalysed by 3-hydroxyacyl-[acyl-carrier-protein] dehydratase: fabZ.
9) Enoylpimeloyl-[acp] methyl ester => Pimeloyl-[acyl-carrier protein] methyl ester. Reaction R10122. No gene is listed for this step.
10) Pimeloyl-[acyl-carrier protein] methyl ester => Pimeloyl-[acyl-carrier protein]. Pimeloyl-[acyl-carrier protein] methyl ester + H2O <=> Pimeloyl-[acyl-carrier protein] + Methanol (R09725, EC 3.1.1.85). Catalysed by pimeloyl-[acyl-carrier protein] methyl ester esterase: bioH (H4W19_12500).

[Ubiquinone biosynthesis, O2-independent, prokaryotes, chorismate (+ polyprenyl-PP) => ubiquinol (module M00989, partly present)]
1) Chorismate <=> 4-Hydroxybenzoate. Reaction R01302 (H4W19_12065), as in step 1 of module M00117.
2) 4-Hydroxybenzoate + all-trans-Polyprenyl diphosphate => 4-Hydroxy-3-polyprenylbenzoate. Reaction R05000 (ubiA), as in step 2 of module M00117.
3) 4-Hydroxy-3-polyprenylbenzoate => 2-Polyprenylphenol. Reaction R04985 (H4W19_03905), as in step 3 of module M00117.
4) 2-Polyprenylphenol => 2-Polyprenyl-6-hydroxyphenol. 2-Polyprenylphenol + Prephenate + Acceptor <=> 2-Polyprenyl-6-hydroxyphenol + Phenylpyruvate + CO2 + Reduced acceptor (R13439, EC 1.97.1.15). Catalysed by 2-(all-trans-polyprenyl)phenol 6-hydroxylase (prephenate) UbiU: H4W19_03910; 2-(all-trans-polyprenyl)phenol 6-hydroxylase (prephenate) UbiV: H4W19_03915.
5) 2-Polyprenyl-6-hydroxyphenol => 2-Polyprenyl-6-methoxyphenol. Reaction R08769 (ubiG), as in step 5 of module M00117.
6) 2-Polyprenyl-6-methoxyphenol => 2-Methoxy-6-all-trans-polyprenyl-1,4-benzoquinol. 2-Polyprenyl-6-methoxyphenol + Prephenate + Acceptor <=> 2-Methoxy-6-all-trans-polyprenyl-1,4-benzoquinol + Phenylpyruvate + CO2 + Reduced acceptor (R13440, EC 1.97.1.15). Catalysed by 2-(all-trans-polyprenyl)phenol 6-hydroxylase (prephenate) UbiU: H4W19_03910; 2-(all-trans-polyprenyl)phenol 6-hydroxylase (prephenate) UbiV: H4W19_03915.
7) 2-Methoxy-6-all-trans-polyprenyl-1,4-benzoquinol => 5-Methoxy-2-methyl-3-(all-trans-polyprenyl)benzene-1,4-diol. Reaction R09737 (ubiE), as in step 7 of module M00117.
8) 5-Methoxy-2-methyl-3-(all-trans-polyprenyl)benzene-1,4-diol => 3-Demethylubiquinol. 5-Methoxy-2-methyl-3-(all-trans-polyprenyl)benzene-1,4-diol + Prephenate + Acceptor <=> 3-Demethylubiquinol + Phenylpyruvate + CO2 + Reduced acceptor (R13441, EC 1.97.1.15). Catalysed by 2-(all-trans-polyprenyl)phenol 6-hydroxylase (prephenate) UbiU: H4W19_03910; 2-(all-trans-polyprenyl)phenol 6-hydroxylase (prephenate) UbiV: H4W19_03915.
9) 3-Demethylubiquinol => Ubiquinol. Reaction R12657 (ubiG), as in step 9 of module M00117.

[De novo pyrimidine biosynthesis, glutamine (+ PRPP) => UMP (module M00051, partly present)]
1) L-Glutamine => Carbamoyl phosphate. 2 ATP + L-Glutamine + HCO3- + H2O <=> 2 ADP + Orthophosphate + L-Glutamate + Carbamoyl phosphate (R00575, EC 6.3.5.5). Catalysed by carbamoyl-phosphate synthase large subunit: carB (H4W19_03550); carbamoyl-phosphate synthase small subunit: carA (H4W19_03545).
2) Carbamoyl phosphate => N-Carbamoyl-L-aspartate. Carbamoyl phosphate + L-Aspartate <=> Orthophosphate + N-Carbamoyl-L-aspartate (R01397, EC 2.1.3.2). Catalysed by aspartate carbamoyltransferase catalytic subunit: H4W19_09000.
3) N-Carbamoyl-L-aspartate => (S)-Dihydroorotate. (S)-Dihydroorotate + H2O <=> N-Carbamoyl-L-aspartate (R01993, EC 3.5.2.3). Catalysed by dihydroorotase: H4W19_02395.
4) (S)-Dihydroorotate => Orotate. (S)-Dihydroorotate + Quinone <=> Orotate + Hydroquinone (R01868, EC 1.3.5.2). Catalysed by dihydroorotate dehydrogenase: H4W19_02140.
5) Orotate + 5-Phospho-alpha-D-ribose 1-diphosphate => Orotidine 5'-phosphate. Orotidine 5'-phosphate + Diphosphate <=> Orotate + 5-Phospho-alpha-D-ribose 1-diphosphate (R01870, EC 2.4.2.10). Catalysed by orotate phosphoribosyltransferase: pyrE (H4W19_14975).
6) Orotidine 5'-phosphate => UMP. Orotidine 5'-phosphate <=> UMP + CO2 (R00965, EC 4.1.1.23). Catalysed by orotidine-5'-phosphate decarboxylase: pyrF (H4W19_12340).

[Thiamine biosynthesis, prokaryotes, AIR (+ DXP/tyrosine) => TMP/TPP (module M00127, partly present)]
1) Sulfur-carrier protein => Adenylyl-[sulfur-carrier protein]. Reaction R07459. No gene is listed for this step.
2) Adenylyl-[sulfur-carrier protein] => Thiocarboxy-[sulfur-carrier protein]. Reaction R07461. No gene is listed for this step.
3) New starting compound: L-Tyrosine => Iminoglycine. Reaction R10246. No gene is listed for this step.
4) 1-Deoxy-D-xylulose 5-phosphate + Iminoglycine + Thiocarboxy-[sulfur-carrier protein] => 2-[(2R,5Z)-2-Carboxy-4-methylthiazol-5(2H)-ylidene]ethyl phosphate. 1-Deoxy-D-xylulose 5-phosphate + Iminoglycine + Thiocarboxy-[sulfur-carrier protein] <=> 2-[(2R,5Z)-2-Carboxy-4-methylthiazol-5(2H)-ylidene]ethyl phosphate + Sulfur-carrier protein + 2 H2O (R10247, EC 2.8.1.10). Catalysed by thiazole synthase: H4W19_16715.
5) 2-[(2R,5Z)-2-Carboxy-4-methylthiazol-5(2H)-ylidene]ethyl phosphate => 2-(2-Carboxy-4-methylthiazol-5-yl)ethyl phosphate. Reaction R09977. No gene is listed for this step.
6) New starting compound: Aminoimidazole ribotide => 4-Amino-2-methyl-5-(phosphooxymethyl)pyrimidine. Aminoimidazole ribotide + S-Adenosyl-L-methionine <=> 4-Amino-2-methyl-5-(phosphooxymethyl)pyrimidine + 5'-Deoxyadenosine + L-Methionine + Formate + CO (R03472, EC 4.1.99.17). Catalysed by phosphomethylpyrimidine synthase: thiC (H4W19_15735).
7) 4-Amino-2-methyl-5-(phosphooxymethyl)pyrimidine => 4-Amino-5-hydroxymethyl-2-methylpyrimidine diphosphate. ATP + 4-Amino-2-methyl-5-(phosphooxymethyl)pyrimidine <=> ADP + 4-Amino-5-hydroxymethyl-2-methylpyrimidine diphosphate (R04509, EC 2.7.4.7). Catalysed by hydroxymethylpyrimidine/phosphomethylpyrimidine kinase: thiD (H4W19_07120).
8) 4-Amino-5-hydroxymethyl-2-methylpyrimidine diphosphate + 2-(2-Carboxy-4-methylthiazol-5-yl)ethyl phosphate => Thiamin monophosphate. 4-Amino-5-hydroxymethyl-2-methylpyrimidine diphosphate + 2-(2-Carboxy-4-methylthiazol-5-yl)ethyl phosphate <=> Thiamin monophosphate + Diphosphate + CO2 (R10712, EC 2.5.1.3). Catalysed by thiamine-phosphate pyrophosphorylase: H4W19_10305.
9) Thiamin monophosphate => Thiamin diphosphate. ATP + Thiamin monophosphate <=> ADP + Thiamin diphosphate (R00617, EC 2.7.4.16). Catalysed by thiamine-monophosphate kinase: thiL (H4W19_09505).

[Pyridoxal phosphate biosynthesis, erythrose-4P => pyridoxal-P (module M00124, partly present)]
1) D-Erythrose 4-phosphate <=> 4-Phospho-D-erythronate. Reaction R01825. No gene is listed for this step.
2) 4-Phospho-D-erythronate <=> 2-Oxo-3-hydroxy-4-phosphobutanoate. Reaction R04210. No gene is listed for this step.
3) 2-Oxo-3-hydroxy-4-phosphobutanoate <=> O-Phospho-4-hydroxy-L-threonine. O-Phospho-4-hydroxy-L-threonine + 2-Oxoglutarate <=> 2-Oxo-3-hydroxy-4-phosphobutanoate + L-Glutamate (R05085, EC 2.6.1.52). Catalysed by phosphoserine aminotransferase: serC (H4W19_05195).
4) O-Phospho-4-hydroxy-L-threonine => 2-Amino-3-oxo-4-phosphonooxybutyrate. O-Phospho-4-hydroxy-L-threonine + NAD+ <=> 2-Amino-3-oxo-4-phosphonooxybutyrate + NADH + H+ (R05681, EC 1.1.1.262). Catalysed by 4-hydroxythreonine-4-phosphate dehydrogenase: pdxA (H4W19_17475).
5) 2-Amino-3-oxo-4-phosphonooxybutyrate => 3-Amino-2-oxopropyl phosphate. 2-Amino-3-oxo-4-phosphonooxybutyrate <=> 3-Amino-2-oxopropyl phosphate + CO2 (R07406, EC 1.1.1.262). Catalysed by 4-hydroxythreonine-4-phosphate dehydrogenase: pdxA.
6) 3-Amino-2-oxopropyl phosphate => Pyridoxine phosphate. 3-Amino-2-oxopropyl phosphate + 1-Deoxy-D-xylulose 5-phosphate <=> Pyridoxine phosphate + Orthophosphate + 2 H2O (R05838, EC 2.6.99.2). Catalysed by pyridoxine 5-phosphate synthase: H4W19_13195.
7) Pyridoxine phosphate => Pyridoxal phosphate. Pyridoxine phosphate + Oxygen <=> Hydrogen peroxide + Pyridoxal phosphate (R00278, EC 1.4.3.5). Catalysed by pyridoxamine 5'-phosphate oxidase: pdxH (H4W19_09085).

[C1-unit interconversion, prokaryotes (module M00140, partly present)]
1) Tetrahydrofolate => 5,10-Methylenetetrahydrofolate. 5,10-Methylenetetrahydrofolate + Glycine + H2O <=> Tetrahydrofolate + L-Serine (R00945, EC 2.1.2.1). Catalysed by glycine hydroxymethyltransferase: H4W19_09555.
2) 5,10-Methylenetetrahydrofolate <=> 5,10-Methenyltetrahydrofolate. 5,10-Methylenetetrahydrofolate + NADP+ <=> 5,10-Methenyltetrahydrofolate + NADPH (R01220, EC 1.5.1.5). Catalysed by methylenetetrahydrofolate dehydrogenase (NADP+) / methenyltetrahydrofolate cyclohydrolase: folD (H4W19_04845).
3) 5,10-Methenyltetrahydrofolate <=> 10-Formyltetrahydrofolate. 5,10-Methenyltetrahydrofolate + H2O <=> 10-Formyltetrahydrofolate + H+ (R01655, EC 3.5.4.9). Catalysed by methylenetetrahydrofolate dehydrogenase (NADP+) / methenyltetrahydrofolate cyclohydrolase: folD.
4) 10-Formyltetrahydrofolate => Tetrahydrofolate. Reaction R00943. No gene is listed for this step.

[Further reactions]
- 1,4-Dihydroxy-2-naphthoyl-CoA => 1,4-Dihydroxy-2-naphthoate. 1,4-Dihydroxy-2-naphthoyl-CoA + H2O <=> 1,4-Dihydroxy-2-naphthoate + CoA (R07262, EC 3.1.2.28). Catalysed by 1,4-dihydroxy-2-naphthoyl-CoA hydrolase: H4W19_13640.
- Demethylmenaquinol => Menaquinol. Demethylmenaquinol + S-Adenosyl-L-methionine <=> Menaquinol + S-Adenosyl-L-homocysteine (R09736, EC 2.1.1.163). Catalysed by demethylmenaquinone methyltransferase / 2-methoxy-6-polyprenyl-1,4-benzoquinol methylase: ubiE.
- Cob(II)yrinate a,c diamide => Adenosyl cobyrinate a,c diamide. 2 ATP + 2 Cob(II)yrinate a,c diamide + [Reduced NADPH---hemoprotein reductase] <=> 2 Triphosphate + 2 Adenosyl cobyrinate a,c diamide + [Oxidized NADPH---hemoprotein reductase] (R12184, EC 2.5.1.17). Catalysed by cob(I)alamin adenosyltransferase: H4W19_17495.
- Coproporphyrin III => Fe-coproporphyrin III. Fe-coproporphyrin III + 2 H+ <=> Coproporphyrin III + Fe2+ (R11329, EC 4.99.1.9). Catalysed by protoporphyrin/coproporphyrin ferrochelatase: hemH.
- D-Glucose 1-phosphate => UDP-glucose. UTP + D-Glucose 1-phosphate <=> Diphosphate + UDP-glucose (R00289, EC 2.7.7.9). Catalysed by UTP--glucose-1-phosphate uridylyltransferase: galU (H4W19_04955).
- UDP-glucose => UDP-glucuronate. UDP-glucose + H2O + 2 NAD+ <=> UDP-glucuronate + 2 NADH + 2 H+ (R00286, EC 1.1.1.22). Catalysed by UDPglucose 6-dehydrogenase: H4W19_03175.
- L-Gulonate => L-Gulono-1,4-lactone. L-Gulono-1,4-lactone + H2O <=> L-Gulonate (R02933, EC 3.1.1.17). Catalysed by gluconolactonase: H4W19_14025.
- Thiamin monophosphate => Thiamine. Thiamin monophosphate + H2O <=> Thiamine + Orthophosphate (R02135, EC 3.1.3.1). Catalysed by alkaline phosphatase: H4W19_00450.
- 8-Amino-7-(carboxyamino)nonanoate => Dethiobiotin. 8-Amino-7-(carboxyamino)nonanoate + ATP <=> Dethiobiotin + ADP + Orthophosphate (R12934, EC 6.3.3.3). Catalysed by dethiobiotin synthetase: bioD.
- Phylloquinone => Phylloquinol. Phylloquinone + NADH + H+ <=> Phylloquinol + NAD+ (R03816, EC 1.6.5.2). Catalysed by NAD(P)H dehydrogenase (quinone): wrbA (H4W19_07045), wrbA (H4W19_17775); NAD(P)H dehydrogenase (quinone): H4W19_03225.
- Heme => Heme O. Heme + H2O + trans,trans-Farnesyl diphosphate <=> Heme O + Diphosphate (R07411, EC 2.5.1.141). Catalysed by heme o synthase: H4W19_14085.
- Heme O => Heme A. Heme O + H2O + 2 Acceptor <=> Heme A + 2 Reduced acceptor (R07412, EC 1.17.99.9). Catalysed by heme a synthase: H4W19_14080.
- GTP => 7,8-Dihydroneopterin 3'-triphosphate. GTP + H2O <=> 7,8-Dihydroneopterin 3'-triphosphate + Formate (R00424, EC 3.5.4.16). Catalysed by GTP cyclohydrolase IA: folE; GTP cyclohydrolase IB: H4W19_02385.
- 7,8-Dihydroneopterin 3'-triphosphate => 6-Pyruvoyltetrahydropterin. 7,8-Dihydroneopterin 3'-triphosphate <=> 6-Pyruvoyltetrahydropterin + Triphosphate (R04286, EC 4.2.3.12). Catalysed by 6-pyruvoyltetrahydropterin/6-carboxytetrahydropterin synthase: queD (H4W19_11405).
- 4-Methyl-5-(2-phosphooxyethyl)thiazole + 4-Amino-5-hydroxymethyl-2-methylpyrimidine diphosphate => Thiamin monophosphate. 4-Amino-5-hydroxymethyl-2-methylpyrimidine diphosphate + 4-Methyl-5-(2-phosphooxyethyl)thiazole <=> Diphosphate + Thiamin monophosphate (R03223, EC 2.5.1.3). Catalysed by thiamine-phosphate pyrophosphorylase: H4W19_10305.
- Menaquinone => Menaquinol. Menaquinone + H+ + NADH <=> Menaquinol + NAD+ (R02964, EC 1.6.5.2). Catalysed by NAD(P)H dehydrogenase (quinone): wrbA; NAD(P)H dehydrogenase (quinone): H4W19_03225.
- NAD+ => NADP+. ATP + NAD+ <=> ADP + NADP+ (R00104, EC 2.7.1.23). Catalysed by NAD+ kinase: H4W19_03265.
- Dihydrofolate <=> Folate. Dihydrofolate + NAD+ <=> Folate + NADH + H+ (R02235, EC 1.5.1.3). Catalysed by dihydrofolate reductase: H4W19_17455.
- Folate => Tetrahydrofolate. Tetrahydrofolate + 2 NAD+ <=> Folate + 2 NADH + 2 H+ (R00937, EC 1.5.1.3). Catalysed by dihydrofolate reductase: H4W19_17455.
- Tetrahydrofolate <=> THF-L-glutamate. ATP + Tetrahydrofolate + L-Glutamate <=> ADP + Orthophosphate + THF-L-glutamate (R00942, EC 6.3.2.17). Catalysed by dihydrofolate synthase / folylpolyglutamate synthase: folC.
- Folate => Tetrahydrofolate. Tetrahydrofolate + 2 NADP+ <=> Folate + 2 NADPH + 2 H+ (R00940, EC 1.5.1.3). Catalysed by dihydrofolate reductase: H4W19_17455.
- Dihydrofolate <=> Folate. Dihydrofolate + NADP+ <=> Folate + NADPH + H+ (R02236, EC 1.5.1.3). Catalysed by dihydrofolate reductase: H4W19_17455.
- UDP-glucuronate <=> UDP-D-galacturonate (R01385, EC 5.1.3.6). Catalysed by UDP-glucuronate 4-epimerase: H4W19_07145.
- 4-Amino-5-hydroxymethyl-2-methylpyrimidine => 4-Amino-2-methyl-5-(phosphooxymethyl)pyrimidine. ATP + 4-Amino-5-hydroxymethyl-2-methylpyrimidine <=> ADP + 4-Amino-2-methyl-5-(phosphooxymethyl)pyrimidine (R03471, EC 2.7.1.49). Catalysed by hydroxymethylpyrimidine/phosphomethylpyrimidine kinase: thiD.
- Enzyme N6-(dihydrolipoyl)lysine <=> Enzyme N6-(lipoyl)lysine. Enzyme N6-(dihydrolipoyl)lysine + NAD+ <=> Enzyme N6-(lipoyl)lysine + NADH + H+ (R07618, EC 1.8.1.4). Catalysed by dihydrolipoyl dehydrogenase: lpdA (H4W19_03080), lpdA (H4W19_11605).
- L-Methionine => S-Adenosyl-L-methionine. Orthophosphate + Diphosphate + S-Adenosyl-L-methionine <=> ATP + L-Methionine + H2O (R00177, EC 2.5.1.6). Catalysed by S-adenosylmethionine synthetase: H4W19_16800.
- Cob(I)alamin => Cobamide coenzyme. ATP + Cob(I)alamin <=> Triphosphate + Cobamide coenzyme (R01492, EC 2.5.1.17). Catalysed by cob(I)alamin adenosyltransferase: H4W19_17495.
- Biopterin => Tetrahydrobiopterin. Tetrahydrobiopterin + 2 NADP+ <=> Biopterin + 2 NADPH + 2 H+ (R01812, EC 1.5.1.33). Catalysed by pteridine reductase: H4W19_14145.
- 3-(4-Hydroxyphenyl)pyruvate => Homogentisate. 3-(4-Hydroxyphenyl)pyruvate + Oxygen <=> Homogentisate + CO2 (R02521, EC 1.13.11.27). Catalysed by 4-hydroxyphenylpyruvate dioxygenase: hppD (H4W19_16125).
- Biopterin => 7,8-Dihydrobiopterin. 7,8-Dihydrobiopterin + NADP+ <=> Biopterin + NADPH + H+ (R12644, EC 1.5.1.33). Catalysed by pteridine reductase: H4W19_14145.
- 7,8-Dihydrobiopterin => Tetrahydrobiopterin. Tetrahydrobiopterin + NADP+ <=> 7,8-Dihydrobiopterin + NADPH + H+ (R11765, EC 1.5.1.3, 1.5.1.33). Catalysed by dihydrofolate reductase: H4W19_17455; pteridine reductase: H4W19_14145.
- THF-polyglutamate <=> THF-polyglutamate. ATP + THF-polyglutamate(n) + L-Glutamate <=> ADP + Orthophosphate + THF-polyglutamate(n+1) (R04241, EC 6.3.2.17). Catalysed by dihydrofolate synthase / folylpolyglutamate synthase: folC.

[Other genes on the map]
- H4W19_03930: SCP2 sterol-binding domain-containing protein [K24843]

[Modules complete in this genome]
- Riboflavin biosynthesis, plants and bacteria, GTP => riboflavin/FMN/FAD (M00125)
- Tetrahydrofolate biosynthesis, GTP => THF (M00126)
- Adenine ribonucleotide biosynthesis, IMP => ADP,ATP (M00049)
- Pyrimidine ribonucleotide biosynthesis, UMP => UDP/UTP,CDP/CTP (M00052)
- NAD biosynthesis, aspartate => quinolinate => NAD (M00115)
- Glutathione biosynthesis, glutamate => glutathione (M00118)
- Pantothenate biosynthesis, valine/L-aspartate => pantothenate (M00119)
- Coenzyme A biosynthesis, pantothenate => CoA (M00120)
- Heme biosynthesis, plants and bacteria, glutamate => heme (M00121)
- Biotin biosynthesis, pimeloyl-ACP/CoA => biotin (M00123)
- Siroheme biosynthesis, glutamyl-tRNA => siroheme (M00846)
- Lipoic acid biosynthesis, plants and bacteria, octanoyl-ACP => dihydrolipoyl-E2/H (M00881)
- Molybdenum cofactor biosynthesis, GTP => molybdenum cofactor (M00880)
- NAD biosynthesis, tryptophan => quinolinate => NAD (M00912)
